Thiamine metabolism in Bacteroides cellulosilyticus
Subsystem of 246787.511 (emmamglass/ProbioticsAndWomensHealth), a genome-scale metabolic model of Bacteroides cellulosilyticus. It holds 8 reactions and 16 genes.
The model file names no subsystems; reactions are grouped by the subsystem or pathway that their identifiers have in BiGG, VMH, KEGG or MetaCyc, so a group may be only a fragment of its pathway.
The model names genes by KEGG entries, such as pru:PRU_2766. These are probably homologs, not this organism's own genes.

reaction | equation | compartment | EC | gene rule | PMID
Hydroxymethylpyrimidine Kinase (Phosphorylating) | Toxopyrimidine + ATP <=> ADP + H+ + 4-Amino-5-phosphomethyl-2-methylpyrimidine | cytosol | 2.7.1.49 | pru:PRU_2766 or pit:PIN17_A0736 or bcel:BcellWH2_01855 or pdn:HMPREF9137_0302 or pdt:Prede_1751 or peo:AS203_08770 | -
Hydroxymethylpyrimidine Phosphokinase | 4-Amino-5-phosphomethyl-2-methylpyrimidine + ATP <=> ADP + 4-Amino-2-methyl-5-diphosphomethylpyrimidine | cytosol | 2.7.4.7 | pru:PRU_2766 or pit:PIN17_A0736 or bcel:BcellWH2_01855 or pdn:HMPREF9137_0302 or pdt:Prede_1751 or peo:AS203_08770 | -
Tmp-Ppase | 4-Methyl-5--2-phosphoethyl-thiazole + 4-Amino-2-methyl-5-diphosphomethylpyrimidine + H+ <=> PPi + Thiamine phosphate | cytosol | 2.5.1.3 | bcel:BcellWH2_01836 or bcel:BcellWH2_01854 or bcel:BcellWH2_00472 | -
Rxnqt-4191.D | Thiamine phosphate + H2O => Thiamin + Phosphate + H+ | cytosol | 3.1.3.-, 3.1.3.100, 3.1.3.2 | psuu:Psuf_007680 or bcel:BcellWH2_03828 or bcel:BcellWH2_02193 or bcel:BcellWH2_03676 | -
Thiamine Pyrophosphokinase | ATP + Thiamin <=> AMP + TPP + H+ | cytosol | 2.7.6.2 | bcel:BcellWH2_03615 | -
Thiamin Diphosphate Phosphohydrolase | TPP + H2O <=> Phosphate + H+ + Thiamine phosphate | cytosol | 3.6.1.15 | psuu:Psuf_007680 or bcel:BcellWH2_03828 or bcel:BcellWH2_03676 | -
ATP:thiamin-phosphate phosphotransferase | ATP + Thiamine phosphate => ADP + TPP | cytosol | 2.7.4.16 | bcel:BcellWH2_01483 | -
1-Deoxy-D-Xylulose-5-Phosphate Synthase | Pyruvate + H+ + Glyceraldehyde3-phosphate => CO2 + 1-deoxy-D-xylulose5-phosphate | cytosol | 2.2.1.7 | bcel:BcellWH2_04033 | -

Genes: psuu:Psuf_007680, bcel:BcellWH2_03828, bcel:BcellWH2_02193, bcel:BcellWH2_03676, bcel:BcellWH2_01836, bcel:BcellWH2_01854, bcel:BcellWH2_00472, pru:PRU_2766, pit:PIN17_A0736, bcel:BcellWH2_01855, pdn:HMPREF9137_0302, pdt:Prede_1751, peo:AS203_08770, bcel:BcellWH2_04033, bcel:BcellWH2_01483, bcel:BcellWH2_03615